Butanoate metabolism in Homo sapiens
Subsystem of blankName (QuantitativeBiology/ai-hackathon-humangem), a genome-scale metabolic model of Homo sapiens. It holds 9 reactions and 18 genes.

1. 2-Hydroxyglutarate:(acceptor) 2-oxidoreductase (MAR00718), EC 1.1.99.2
   AKG + FADH2 -> 2-hydroxyglutarate + FAD  (cytosol)
   Genes: L2HGDH

2. MAR00719, EC 1.1.1.95
   AKG + H+ + NADH -> 2-hydroxyglutarate + NAD+  (cytosol)
   Genes: PHGDH

3. Acetoacetate:CoA ligase (AMP-forming) (MAR01436), EC 6.2.1.16
   acetoacetate + ATP + CoA -> acetoacetyl-CoA + AMP + PPi  (cytosol)
   Genes: AACS
   Evidence: PMID 4073493

4. acetyl-CoA:acetyl-CoA C-acetyltransferase (MAR01434), EC 2.3.1.9
   acetoacetyl-CoA + CoA <-> 2 acetyl-CoA  (cytosol)
   Genes: ACAT2
   Evidence: PMID 10064897, 10806397, 1121274, 11330060, 15733928, 1679347, 16927236, 17236799, 1735445, 1979337, 3194209, 6131897, 6378901, 7911016, 8241273

5. butanoyl-CoA:electron-transfer flavoprotein 2,3-oxidoreductase (MAR03163), EC 1.3.99.3
   butyryl-CoA + FAD -> crotonyl-CoA + FADH2  (mitochondria)
   Genes: ACADM or ACADS or ACAD8 or ACAD9 or ACADSB or ACAD11
   Evidence: PMID 13295225, 3597357

6. (3R)-3-hydroxybutanoyl-CoA hydro-lyase (MAR07709), EC 4.2.1.55
   (R)-3-hydroxybutanoyl-CoA <-> crotonyl-CoA + H2O  (mitochondria)
   Genes: ECHDC2

7. (R)-3-Hydroxybutanoate:NAD+ oxidoreductase (MAR04461), EC 1.1.1.30
   (R)-3-hydroxybutanoate + NAD+ <-> acetoacetate + H+ + NADH  (mitochondria)
   Genes: BDH1 or BDH2
   Evidence: PMID 1639787, 3355176, 3705199, 475768, 719045, 7686368, 8608144, 8679568

8. acetyl-CoA:acetoacetyl-CoA C-acetyltransferase (thioester-hydrolysing, carboxymethyl-forming) (MAR04604), EC 2.3.3.10
   acetoacetyl-CoA + acetyl-CoA + H2O -> CoA + H+ + HMG-CoA  (peroxisome)
   Genes: HMGCS1
   Evidence: PMID 11087424, 11108725, 1358203, 7893153

9. 2-hydroxybutyrate:NAD+ oxidoreductase (MAR05351), EC 1.1.1.27
   2-hydroxybutyrate + NAD+ <-> 2-oxobutyrate + H+ + NADH  (cytosol)
   Genes: LDHB or LDHC or LDHAL6A or LDHAL6B